One subsystem of GCA_013393365.1 (dienerlab/2026_strain_course), a genome-scale metabolic model of an organism or community that the file does not name: 5 reactions and 1 gene.

reaction | equation | compartment | EC | gene rule | PMID
GTP 7,8-8,9-dihydrolase | H2O + GTP → 2 H+ + Formate + 7,8-Dihydroneopterin 3'-triphosphate | cytosol | 3.5.4.16 | AP022321_1_623 | -
formamidopyrimidine nucleoside triphosphate amidohydrolase | H2O + Formamidopyrimidine nucleoside triphosphate ⇌ H+ + Formate + 2,5-Diaminopyrimidine nucleoside triphosphate | cytosol | 3.5.4.16 | AP022321_1_623 | -
2,5-Diaminopyrimidine nucleoside triphosphate mutase | 2,5-Diaminopyrimidine nucleoside triphosphate ⇌ 2,5-Diamino-6-(5'-triphosphoryl-3',4'-trihydroxy-2'-oxopentyl)- amino-4-oxopyrimidine | cytosol | 3.5.4.16 | AP022321_1_623 | -
2-Amino-4-hydroxy-6-(erythro-1,2,3-trihydroxypropyl) dihydropteridine triphosphate hydrolase | 2,5-Diamino-6-(5'-triphosphoryl-3',4'-trihydroxy-2'-oxopentyl)- amino-4-oxopyrimidine → H2O + 7,8-Dihydroneopterin 3'-triphosphate | cytosol | 3.5.4.16 | AP022321_1_623 | -
GTP 8,9-hydrolase | H2O + GTP → H+ + Formamidopyrimidine nucleoside triphosphate | cytosol | 3.5.4.16 | AP022321_1_623 | -

Subsystem: threo-tetrahydrobiopterin biosynthesis